Valine, leucine, and isoleucine metabolism in Pantoea dispersa
Subsystem of Pantoea.dispersa_21_model (LanCong07/maize), a genome-scale metabolic model of Pantoea dispersa. It holds 14 reactions and 4 genes.
The model file names no subsystems; reactions are grouped by the subsystem or pathway that their identifiers have in BiGG, VMH, KEGG or MetaCyc, so a group may be only a fragment of its pathway.

- (R)-2,3-Dihydroxy-3-methylbutanoate → 3-Methyl-2-oxobutanoate + H2O in the cytosol. Dihydroxy-acid dehydratase (2,3-dihydroxy-3-methylbutanoate) (EC 4.2.1.9), encoded by bin2_fa_53.
- 3-Methyl-2-oxobutanoate + Acetyl-CoA + H2O → 3-Carboxy-3-hydroxy-4-methylpentanoate + CoA + H+ in the cytosol. 2-isopropylmalate synthase (EC 2.3.3.13), no gene assigned.
- 2-Isopropylmaleate + H2O ⇌ 3-Carboxy-3-hydroxy-4-methylpentanoate in the cytosol. 2-isopropylmalate hydratase (EC 4.2.1.33), encoded by bin2_fa_132.
- 2-Oxoglutarate + L-Valine ⇌ 3-Methyl-2-oxobutanoate + L-Glutamate in the cytosol. Valine transaminase (EC 2.6.1.42, 2.6.1.6), no gene assigned.
- 3-Methyl-2-oxobutanoate + L-Alanine ⇌ Pyruvate + L-Valine in the cytosol. Valine-pyruvate aminotransferase (EC 2.6.1.66), encoded by bin2_fa_56 or bin2_fa_73.
- 2-Oxobutanoate + H+ + Pyruvate → (S)-2-Aceto-2-hydroxybutanoate + CO2 in the cytosol. 2-aceto-2-hydroxybutanoate synthase (EC 2.2.1.6), no gene assigned.
- (S)-2-Aceto-2-hydroxybutanoate + H+ + NADPH ⇌ (R)-2,3-Dihydroxy-3-methylpentanoate + NADP+ in the cytosol. Ketol-acid reductoisomerase (2-Acetolactate) (EC 1.1.1.86), no gene assigned.
- (R)-2,3-Dihydroxy-3-methylpentanoate → (S)-3-Methyl-2-oxopentanoate + H2O in the cytosol. Dihydroxy-acid dehydratase (2,3-dihydroxy-3-methylpentanoate) (EC 4.2.1.9), encoded by bin2_fa_53.
- H+ + 2 Pyruvate → (S)-2-Acetolactate + CO2 in the cytosol. Acetolactate synthase (EC 2.2.1.6), no gene assigned.
- (R)-2,3-Dihydroxy-3-methylbutanoate + NADP+ ⇌ (S)-2-Acetolactate + H+ + NADPH in the cytosol. Ketol-acid reductoisomerase (2,3-dihydroxy-3-methylbutanoate) (EC 1.1.1.383, 1.1.1.86), no gene assigned.
- 4-Methyl-2-oxopentanoate + L-Glutamate → 2-Oxoglutarate + L-Leucine in the cytosol. Leucine transaminase (irreversible) (EC 2.6.1.42, 2.6.1.6, 2.6.1.67), no gene assigned.
- 3-Carboxy-2-hydroxy-4-methylpentanoate + NAD+ → 3-Carboxy-4-methyl-2-oxopentanoate + H+ + NADH in the cytosol. 3-isopropylmalate dehydrogenase (EC 1.1.1.85), no gene assigned.
- 3-Carboxy-4-methyl-2-oxopentanoate + H+ → 4-Methyl-2-oxopentanoate + CO2 in the cytosol. 2-Oxo-4-methyl-3-carboxypentanoate decarboxylation (EC 1.1.1.85), spontaneous (no gene).
- 3-Carboxy-2-hydroxy-4-methylpentanoate ⇌ 2-Isopropylmaleate + H2O in the cytosol. 3-isopropylmalate dehydratase (EC 4.2.1.33), encoded by bin2_fa_132.